Glycolysis / Gluconeogenesis in Helicobacter pylori (strain Shi470)
Subsystem of Path2Models BMID000000141607, a genome-scale metabolic model of Helicobacter pylori (strain Shi470). It holds 31 reactions and 33 genes.
The model assigns no subsystems; reactions are grouped by the KEGG pathway of their KEGG reaction, so a group may be only a fragment of its pathway. Arrows are two-way because the pipeline did not curate directions.

reaction | equation | compartment | EC | gene rule | PMID
D-fructose-1,6-bisphosphate D-glyceraldehyde-3-phosphate-lyase (glycerone-phosphate-forming) | D-fructofuranose 1,6-bisphosphate(4-) ⇌ D-glyceraldehyde 3-phosphate + glycerone phosphate | intracellular | 4.1.2.13 | HPSH_00885 or MetaCyc_GHHZ_179_MONOMER | -
D-glyceraldehyde-3-phosphate:NAD+ oxidoreductase (phosphorylating) | H(+) + NADH(2-) + 3-phosphonato-D-glyceroyl phosphate(4-) ⇌ D-glyceraldehyde 3-phosphate + NAD(+) + phosphate | intracellular | 1.2.1.12, 1.2.1.13, 1.2.1.59 | HPSH_04850 or HPSH_06965 | -
D-glyceraldehyde-3-phosphate aldose-ketose-isomerase | glycerone phosphate ⇌ D-glyceraldehyde 3-phosphate | intracellular | 5.3.1.1 | HPSH_00995 or MetaCyc_GHHZ_199_MONOMER | -
D-glyceraldehyde-3-phosphate:NADP+ oxidoreductase (phosphorylating) | H(+) + 3-phosphonato-D-glyceroyl phosphate(4-) + NADPH ⇌ NADP(+) + D-glyceraldehyde 3-phosphate + phosphate | intracellular | 1.2.1.13, 1.2.1.59 | HPSH_04850 or HPSH_06965 or MetaCyc_GHHZ_966_MONOMER or MetaCyc_GHHZ_1390_MONOMER | -
D-glyceraldehyde 3-phosphate:NADP+ oxidoreductase | H2O + NADP(+) + D-glyceraldehyde 3-phosphate ⇌ 2 H(+) + 3-phospho-D-glycerate + NADPH | intracellular | 1.2.1.9 | MetaCyc_GHHZ_966_MONOMER or MetaCyc_GHHZ_1390_MONOMER | -
2-Phospho-D-glycerate 2,3-phosphomutase | 3-phospho-D-glycerate ⇌ 2-phospho-D-glycerate | intracellular | 5.4.2.1, 5.4.2.4 | HPSH_05145 or MetaCyc_GHHZ_1023_MONOMER | -
2-phospho-D-glycerate hydro-lyase (phosphoenolpyruvate-forming) | H2O + phosphoenolpyruvate ⇌ 2-phospho-D-glycerate | intracellular | 4.2.1.11 | HPSH_00780 or MetaCyc_GHHZ_158_MONOMER | -
ATP:3-phospho-D-glycerate 1-phosphotransferase | 3-phosphonato-D-glyceroyl phosphate(4-) + ADP ⇌ 3-phospho-D-glycerate + ATP | intracellular | 2.7.2.3 | HPSH_06960 or MetaCyc_GHHZ_1389_MONOMER | -
enzyme N6-(dihydrolipoyl)lysine:NAD+ oxidoreductase | H(+) + NADH(2-) + Enzyme N6-(lipoyl)lysine ⇌ dihydrolipoylprotein + NAD(+) | intracellular | 1.8.1.4 | HPSH_03910 or HPSH_03915 or HPSH_03920 or HPSH_03925 or HPSH_05695 or HPSH_05700 or HPSH_05705 or HPSH_05710 | -
acetyl-CoA:enzyme N6-(dihydrolipoyl)lysine S-acetyltransferase | dihydrolipoylprotein + acetyl-CoA(4-) ⇌ CoA + [Dihydrolipoyllysine-residue acetyltransferase] S-acetyldihydrolipoyllysine | intracellular | 2.3.1.12 | HPSH_05695 or HPSH_05700 or HPSH_05705 or HPSH_05710 | -
R03270 | H(+) + [Dihydrolipoyllysine-residue acetyltransferase] S-acetyldihydrolipoyllysine + Thiamine diphosphate ⇌ 2-Hydroxyethyl-ThPP + Enzyme N6-(lipoyl)lysine | intracellular | 1.2.4.1 | HPSH_05695 or HPSH_05700 or HPSH_05705 or HPSH_05710 | -
pyruvate:thiamin diphosphate acetaldehydetransferase (decarboxylating) | H(+) + H(+) + pyruvate + Thiamine diphosphate ⇌ CO(2) + 2-Hydroxyethyl-ThPP | intracellular | 1.2.4.1, 2.2.1.6, 4.1.1.1 | HPSH_05695 or HPSH_05700 or HPSH_05705 or HPSH_05710 | -
pyruvate:ferredoxin 2-oxidoreductase (CoA-acetylating) | H(+) + CO(2) + reduced ferredoxin + acetyl-CoA(4-) ⇌ CoA + oxidized ferredoxin + pyruvate | intracellular | 1.2.7.-, 1.2.7.1 | HPSH_05695 or HPSH_05700 or HPSH_05705 or HPSH_05710 or MetaCyc_GHHZ_1134_MONOMER | -
ATP:pyruvate 2-O-phosphotransferase | pyruvate + ATP ⇌ H(+) + ADP + phosphoenolpyruvate | intracellular | 2.7.1.40 | HPSH_01015 or HPSH_00605 | -
ethanol:NAD+ oxidoreductase | H(+) + NADH(2-) + acetaldehyde ⇌ ethanol + NAD(+) | intracellular | 1.1.1.1, 1.1.1.6, 1.1.1.71, 1.1.1.78 | - | -
D-Fructose-1,6-bisphosphate 1-phosphohydrolase | H2O + D-fructofuranose 1,6-bisphosphate(4-) ⇌ beta-D-fructofuranose 6-phosphate(2-) + phosphate | intracellular | 3.1.3.11 | HPSH_07980 or MetaCyc_GHHZ_1590_MONOMER | -
alpha-D-Glucose 6-phosphate ketol-isomerase | beta-D-fructofuranose 6-phosphate(2-) ⇌ alpha-D-glucose 6-phosphate(2-) | intracellular | 5.3.1.9 | HPSH_06020 or MetaCyc_GHHZ_1195_MONOMER | -
alpha-D-Glucose 1-phosphate 1,6-phosphomutase | alpha-D-glucose 6-phosphate(2-) ⇌ alpha-D-glucose 1-phosphate(2-) | intracellular | 5.4.2.10, 5.4.2.2, 5.4.2.5, 5.4.2.6, 5.4.2.8 | HPSH_06605 | -
alpha-D-Glucose 6-phosphate ketol-isomerase | alpha-D-glucose 6-phosphate(2-) ⇌ beta-D-glucose 6-phosphate(2-) | intracellular | 5.1.3.15, 5.3.1.9 | HPSH_06020 | -
D-glucose-6-phosphate aldose-ketose-isomerase | beta-D-fructofuranose 6-phosphate(2-) ⇌ beta-D-glucose 6-phosphate(2-) | intracellular | 5.3.1.9 | HPSH_06020 or MetaCyc_GHHZ_1195_MONOMER | -
ATP:beta-D-glucose 6-phosphotransferase | H(+) + beta-D-glucose 6-phosphate(2-) + ADP ⇌ beta-D-glucose + ATP | intracellular | 2.7.1.1, 2.7.1.2 | HPSH_05665 or MetaCyc_GHHZ_1125_MONOMER | -
Polyphosphate:D-glucose 6-phosphotransferase | beta-D-glucose + an oligophosphate ⇌ an oligophosphate + beta-D-glucose 6-phosphate(2-) | intracellular | 2.7.1.63 | HPSH_05665 | -
Polyphosphate:D-glucose 6-phosphotransferase | an oligophosphate + alpha-D-glucose ⇌ an oligophosphate + alpha-D-glucose 6-phosphate(2-) | intracellular | 2.7.1.63 | HPSH_05665 | -
ATP:alpha-D-glucose 6-phosphotransferase | H(+) + alpha-D-glucose 6-phosphate(2-) + ADP ⇌ ATP + alpha-D-glucose | intracellular | 2.7.1.1, 2.7.1.2 | HPSH_05665 | -
alpha-D-Glucose 6-phosphate phosphohydrolase | H2O + alpha-D-glucose 6-phosphate(2-) ⇌ phosphate + alpha-D-glucose | intracellular | 3.1.3.9 | HPSH_05665 | -
ADP:D-glucose 6-phosphotransferase | H(+) + AMP + alpha-D-glucose 6-phosphate(2-) ⇌ ADP + alpha-D-glucose | intracellular | 2.7.1.147 | HPSH_05665 | -
D-glucose 1-epimerase | beta-D-glucose ⇌ alpha-D-glucose | intracellular | 5.1.3.3 | - | -
ADP:D-glucose 6-phosphotransferase | H(+) + AMP + beta-D-glucose 6-phosphate(2-) ⇌ beta-D-glucose + ADP | intracellular | 2.7.1.147 | HPSH_05665 | -
ATP:D-fructose-6-phosphate 1-phosphotransferase | H(+) + D-fructofuranose 1,6-bisphosphate(4-) + ADP ⇌ ATP + beta-D-fructofuranose 6-phosphate(2-) | intracellular | 2.7.1.11 | HPSH_07980 | -
ADP:D-fructose-6-phosphate 1-phosphotransferase | H(+) + AMP + D-fructofuranose 1,6-bisphosphate(4-) ⇌ ADP + beta-D-fructofuranose 6-phosphate(2-) | intracellular | 2.7.1.146 | HPSH_07980 | -
Acetate:CoA ligase (ADP-forming) | CoA + acetate + ATP ⇌ acetyl-CoA(4-) + ADP + phosphate | intracellular | 6.2.1.13 | MetaCyc_GHHZ_120_MONOMER | -

Genes: HPSH_00885, MetaCyc_GHHZ_179_MONOMER, HPSH_00780, MetaCyc_GHHZ_158_MONOMER, HPSH_05145, MetaCyc_GHHZ_1023_MONOMER, HPSH_04850, HPSH_06965, HPSH_00995, MetaCyc_GHHZ_199_MONOMER, HPSH_07980, MetaCyc_GHHZ_1590_MONOMER, HPSH_06020, MetaCyc_GHHZ_1195_MONOMER, HPSH_06605, HPSH_05665, MetaCyc_GHHZ_1125_MONOMER, HPSH_06960, MetaCyc_GHHZ_1389_MONOMER, HPSH_05695, HPSH_05700, HPSH_05705, HPSH_05710, MetaCyc_GHHZ_1134_MONOMER, HPSH_01015, HPSH_00605, MetaCyc_GHHZ_966_MONOMER, MetaCyc_GHHZ_1390_MONOMER, HPSH_03910, HPSH_03915, HPSH_03920, HPSH_03925, MetaCyc_GHHZ_120_MONOMER